One subsystem of Path2Models BMID000000142660, a genome-scale metabolic model of Paenibacillus polymyxa M1: 1 reaction and 1 gene.
The model assigns no subsystems; reactions are grouped by the KEGG pathway of their KEGG reaction, so a group may be only a fragment of its pathway. Arrows are two-way because the pipeline did not curate directions.

reaction | equation | compartment | EC | gene rule | PMID
acetaldehyde:NAD+ oxidoreductase (CoA-acetylating) | H(+) + NADH(2-) + acetyl-CoA(4-) <-> CoA + acetaldehyde + NAD(+) | intracellular | 1.2.1.10 | PPM_3064 | -

Subsystem: Dioxin degradation